Path2Models BMID000000140973: D-Alanine metabolism
Organism: Allochromatium vinosum (strain ATCC 17899 / DSM 180 / NBRC 103801 / D)
3 reactions and 5 genes.
The model assigns no subsystems; reactions are grouped by the KEGG pathway of their KEGG reaction, so a group may be only a fragment of its pathway. Arrows are two-way because the pipeline did not curate directions.

- H(+) + D-alanyl-D-alanine + ADP + phosphate ⇌ 2 D-alanine zwitterion + ATP in the intracellular. D-alanine:D-alanine ligase (ADP-forming) (EC 6.3.2.4), encoded by Alvin_0136 or MetaCyc_GCJK_142_MONOMER. KEGG R01150.
- pyruvate + D-glutamate ⇌ D-alanine zwitterion + 2-oxoglutarate in the intracellular. D-Alanine:2-oxoglutarate aminotransferase (EC 2.6.1.21), encoded by Alvin_2865. KEGG R01148.
- D-alanine zwitterion ⇌ L-alanine zwitterion in the intracellular. alanine racemase (EC 5.1.1.1), encoded by Alvin_1829 or MetaCyc_GCJK_1862_MONOMER. KEGG R00401.

Genes: Alvin_0136, MetaCyc_GCJK_142_MONOMER, Alvin_2865, Alvin_1829, MetaCyc_GCJK_1862_MONOMER